One subsystem of AGORA2 Streptococcus pyogenes MGAS315, a genome-scale metabolic model of Streptococcus pyogenes MGAS315, version 2.01: 5 reactions and 4 genes.

reaction | equation | compartment | EC | gene rule | PMID
Alanine Racemase | L-alanine <-> D-alanine | cytosol | 5.1.1.1 | SPYM3_RS08125 | -
D-alanine--D-alanine ligase (EC 6.3.2.4) | 2 D-alanine + ATP -> ADP + D-Alanyl-D-alanine + H+ + phosphate | cytosol | 6.3.2.4 | - | -
asparagine synthetase | L-aspartate + ATP + Ammonium -> AMP + L-asparagine + H+ + Diphosphate | cytosol | 6.3.1.1 | SPYM3_RS06245 | -
L-Asparagine Amidohydrolase / Cyanoamino Acid Metabolism / Nitrogen Metabolism Ec:3.5.1.1 Ec:3.5.1.38 | L-asparagine + H2O -> L-aspartate + Ammonium | cytosol | 3.5.1.38 | SPYM3_RS08050 | -
Aspartate Transaminase | 2-Oxoglutarate + L-aspartate <-> L-glutamate + Oxaloacetate | cytosol | 2.6.1.1 | SPYM3_RS02630 | -

Subsystem: Alanine and aspartate metabolism